Retinol metabolism in Companilactobacillus nodensis DSM 19682 = JCM 14932 = NBRC 107160
Subsystem of Lactobacillus nodensis DSM 19682 = JCM 14932 = NBRC 107160 (Tjmoutinho/Lactobacillus), a genome-scale metabolic model of Companilactobacillus nodensis DSM 19682 = JCM 14932 = NBRC 107160. It holds 4 reactions and 6 genes.
The model file names no subsystems; reactions are grouped by the subsystem or pathway that their identifiers have in BiGG, VMH, KEGG or MetaCyc, so a group may be only a fragment of its pathway.

1. Palmitoyl-CoA:retinol O-acyltransferase, EC 2.3.1.76
   Palmitoyl-CoA + Retinol <=> CoA + Retinol palmitate  (cytosol)
   Genes: 1423775_._4_._peg_._2249

2. Acyl-CoA:retinol O-acyltransferase, EC 2.3.1.76
   Retinol + Acyl-CoA <=> CoA + H+ + Retinyl ester  (cytosol)
   Genes: 1423775_._4_._peg_._2249

3. Retinol:NAD+ oxidoreductase, EC 1.1.1.1, 1.1.1.105
   NAD + Retinol <=> NADH + H+ + Retinal  (cytosol)
   Genes: 1423775_._4_._peg_._1048 or 1423775_._4_._peg_._2046 or 1423775_._4_._peg_._2273 or 1423775_._4_._peg_._904 or 1423775_._4_._peg_._907

4. Palmitoyl-CoA:retinol O-acyltransferase, EC 2.3.1.76
   Palmitoyl-CoA + 11-cis-Retinol <=> CoA + 11-cis-Retinyl palmitate  (cytosol)
   Genes: 1423775_._4_._peg_._2249

Genes: 1423775_._4_._peg_._2249, 1423775_._4_._peg_._1048, 1423775_._4_._peg_._2046, 1423775_._4_._peg_._2273, 1423775_._4_._peg_._904, 1423775_._4_._peg_._907